bin1 (pavan-kumar-s/community_modelling): paraoxon degradation
Organism: an organism or community that the file does not name
3 reactions and 2 genes.

1. rxn03721 (rxn03721_c0), EC 3.1.8.1
   H2O + DNTP ⇌ H+ + PNP + DETP  (cytosol)
   Genes: NODE_32_83987_85309 or NODE_43_4116_2794
   KEGG R05421; MetaNetX MNXR109569

2. rxn03837 (rxn03837_c0), EC 3.1.8.1
   H2O + Paraoxon ⇌ H+ + PNP + Diethylphosphoric acid  (cytosol)
   Genes: NODE_32_83987_85309 or NODE_43_4116_2794
   KEGG R05548; MetaNetX MNXR109675

3. rxn11584 (rxn11584_c0), EC 3.1.8.1
   H2O + Aryl dialkyl phosphate ⇌ H+ + Phenol + Dialkyl phosphate  (cytosol)
   Genes: NODE_32_83987_85309 or NODE_43_4116_2794
   KEGG R03979; MetaNetX MNXR108565